Path2Models BMID000000141290: Glucosinolate biosynthesis
Organism: Ralstonia pickettii (strain 12D)
3 reactions and 3 genes.
The model assigns no subsystems; reactions are grouped by the KEGG pathway of their KEGG reaction, so a group may be only a fragment of its pathway. Arrows are two-way because the pipeline did not curate directions.

1. L-Valine:2-oxoglutarate aminotransferase (MNXR32586_i), EC 2.6.1.42, 2.6.1.6
   3-methyl-2-oxobutanoate + L-glutamate <-> L-valine zwitterion + 2-oxoglutarate  (intracellular)
   Genes: Rpic12D_4219 or Rpic12D_1262 or MetaCyc_GH9Y_4282_MONOMER

2. L-Isoleucine:2-oxoglutarate aminotransferase (MNXR31743_i), EC 2.6.1.42, 2.6.1.67
   2-oxoglutarate + L-isoleucine zwitterion <-> (S)-3-methyl-2-oxovalerate + L-glutamate  (intracellular)
   Genes: Rpic12D_4219 or MetaCyc_GH9Y_4282_MONOMER

3. L-Leucine:2-oxoglutarate aminotransferase (MNXR31792_i), EC 2.6.1.42, 2.6.1.6, 2.6.1.67
   4-methyl-2-oxopentanoate + L-glutamate <-> L-leucine zwitterion + 2-oxoglutarate  (intracellular)
   Genes: Rpic12D_4219 or MetaCyc_GH9Y_4282_MONOMER

Genes: Rpic12D_4219, Rpic12D_1262, MetaCyc_GH9Y_4282_MONOMER